One subsystem of SRR9220057.asm1 (Gibbons-Lab/2021_microbiome_course_data), a genome-scale metabolic model of an organism or community that the file does not name: 4 reactions and 7 genes.
The model file names no subsystems; reactions are grouped by the subsystem or pathway that their identifiers have in BiGG, VMH, KEGG or MetaCyc, so a group may be only a fragment of its pathway.

- Dodecanoyl-ACP (n-C12:0ACP) + 2 H+ + Malonyl-[acyl-carrier protein] + Nicotinamide adenine dinucleotide phosphate - reduced → Acyl carrier protein + CO2 + H2O + Nicotinamide adenine dinucleotide phosphate + Cis-tetradec-7-enoyl-[acyl-carrier protein] (n-C14:1) in the cytosol. Fatty acid biosynthesis (n-C14:1), encoded by (k141_142_45 and k141_2606_50 and k141_2606_53) or (k141_142_45 and k141_2606_50 and k141_2606_52 and k141_2606_53).
- Acetyl-CoA + 23 H+ + 8 Malonyl CoA + 16 Nicotinamide adenine dinucleotide phosphate - reduced → 8 CO2 + 9 Coenzyme A + 7 H2O + 16 Nicotinamide adenine dinucleotide phosphate + Octadecanoate (n-C18:0) in the cytosol. B-ketoacyl synthetase (octadecanoate) (EC 2.3.1.41), encoded by (k141_2606_50 and k141_2606_52 and k141_2606_53 and k141_2897_36 and k141_712_2) or (k141_142_45 and k141_2606_50 and k141_2606_52 and k141_2606_53 and k141_2647_78 and k141_712_2).
- Acetyl-CoA + 22 H+ + 8 Malonyl CoA + 15 Nicotinamide adenine dinucleotide phosphate - reduced → 8 CO2 + 9 Coenzyme A + 7 H2O + 15 Nicotinamide adenine dinucleotide phosphate + Octadecenoate (n-C18:1) in the cytosol. B-ketoacyl synthetase (n-C18:1), encoded by (k141_2606_50 and k141_2606_52 and k141_2606_53 and k141_2897_36 and k141_712_2) or (k141_142_45 and k141_2606_50 and k141_2606_52 and k141_2606_53 and k141_2647_78 and k141_712_2).
- Acetyl-CoA + 19 H+ + 7 Malonyl CoA + 13 Nicotinamide adenine dinucleotide phosphate - reduced → 7 CO2 + 8 Coenzyme A + 6 H2O + Hexadecenoate (n-C16:1) + 13 Nicotinamide adenine dinucleotide phosphate in the cytosol. B-ketoacyl synthetase (n-C16:1), encoded by (k141_2606_50 and k141_2606_52 and k141_2606_53 and k141_2897_36 and k141_712_2) or (k141_142_45 and k141_2606_50 and k141_2606_52 and k141_2606_53 and k141_2647_78 and k141_712_2).

Subsystem: Fatty acid synthesis